One subsystem of Lactobacillus salivarius strain KLA005 (Tjmoutinho/Lactobacillus), a genome-scale metabolic model of Ligilactobacillus salivarius: 4 reactions and 4 genes.
The model file names no subsystems; reactions are grouped by the subsystem or pathway that their identifiers have in BiGG, VMH, KEGG or MetaCyc, so a group may be only a fragment of its pathway.

- H2O + N-Formyl-L-aspartate ⇌ L-Aspartate + Formate in the cytosol. N-Formyl-L-aspartate amidohydrolase (EC 3.5.1.15, 3.5.1.8), encoded by 1624__SBML_DOTeSBML_DOT__peg_._1031.
- L-Glutamate + Formamide → H2O + N-Formimino-L-glutamate in the cytosol. N-Formimino-L-glutamate formiminohydrolase (EC 3.5.3.8), encoded by 1624__SBML_DOTeSBML_DOT__peg_._1950.
- L-Glutamate + 5-Formiminotetrahydrofolate ⇌ Tetrahydrofolate + N-Formimino-L-glutamate in the cytosol. 5-Formiminotetrahydrofolate:L-glutamate N-formiminotransferase (EC 2.1.2.5), encoded by 1624__SBML_DOTeSBML_DOT__peg_._2007.
- D-erythro-imidazol-glycerol-phosphate → H2O + imidazole acetol-phosphate in the cytosol. D-erythro-1-(Imidazol-4-yl)glycerol 3-phosphate hydro-lyase (EC 4.2.1.19), encoded by 1624__SBML_DOTeSBML_DOT__peg_._33.

Genes: 1624__SBML_DOTeSBML_DOT__peg_._1031, 1624__SBML_DOTeSBML_DOT__peg_._1950, 1624__SBML_DOTeSBML_DOT__peg_._33, 1624__SBML_DOTeSBML_DOT__peg_._2007

Subsystem: Histidine metabolism